# Microbial metabolism in diverse environments - Bacillus sp. YP1 (part 2 of 2)
KEGG pathway bacy01120
Organism: Bacillus sp. YP1 (Prokaryotes > Bacteria > Bacilli > Bacillus)
The steps and any description are KEGG's general ones. This genome's genes are matched to them by orthology.

[Further reactions]
L-Glutamate <=> 2-Oxoglutarate. L-Glutamate + NAD+ + H2O <=> 2-Oxoglutarate + Ammonia + NADH + H+ (R00243, EC 1.4.1.2). Catalysed by glutamate dehydrogenase: QF06_09675, QF06_17335.
2-Oxoglutarate <=> Succinyl-CoA. 2-Oxoglutarate + CoA + NAD+ <=> Succinyl-CoA + CO2 + NADH + H+ (R08549, EC 1.2.1.105). Catalysed by 2-oxoglutarate dehydrogenase E1 component: QF06_08810; dihydrolipoyl dehydrogenase: acoL, QF06_06330, QF06_10220; 2-oxoglutarate dehydrogenase E2 component (dihydrolipoamide succinyltransferase): QF06_08805.
4-Aminobutanoate <=> Succinate semialdehyde. 4-Aminobutanoate + 2-Oxoglutarate <=> Succinate semialdehyde + L-Glutamate (R01648, EC 2.6.1.19). Catalysed by 4-aminobutyrate aminotransferase / (S)-3-amino-2-methylpropionate transaminase / 5-aminovalerate transaminase: QF06_00920.
L-Glutamyl-tRNA(Glu) <=> (S)-4-Amino-5-oxopentanoate. L-Glutamyl-tRNA(Glu) + NADPH + H+ <=> (S)-4-Amino-5-oxopentanoate + tRNA(Glu) + NADP+ (R04109, EC 1.2.1.70). Catalysed by glutamyl-tRNA reductase: QF06_12285.
(S)-4-Amino-5-oxopentanoate <=> 5-Aminolevulinate. 5-Aminolevulinate <=> (S)-4-Amino-5-oxopentanoate (R02272, EC 5.4.3.8). Catalysed by glutamate-1-semialdehyde 2,1-aminomutase: QF06_03190, QF06_12260.
5-Aminolevulinate <=> Porphobilinogen. 2 5-Aminolevulinate <=> Porphobilinogen + 2 H2O (R00036, EC 4.2.1.24). Catalysed by porphobilinogen synthase: QF06_12265.
Porphobilinogen <=> Hydroxymethylbilane. 4 Porphobilinogen + H2O <=> Hydroxymethylbilane + 4 Ammonia (R00084, EC 2.5.1.61). Catalysed by hydroxymethylbilane synthase: QF06_12275.
Hydroxymethylbilane <=> Uroporphyrinogen III. Hydroxymethylbilane <=> Uroporphyrinogen III + H2O (R03165, EC 4.2.1.75). Catalysed by uroporphyrinogen-III synthase: QF06_05110, QF06_12270; uroporphyrinogen III methyltransferase / synthase: QF06_00595.
Uroporphyrinogen III <=> Precorrin 2. 2 S-Adenosyl-L-methionine + Uroporphyrinogen III <=> 2 S-Adenosyl-L-homocysteine + Precorrin 2 (R03194, EC 2.1.1.107). Catalysed by uroporphyrin-III C-methyltransferase: QF06_06830; uroporphyrinogen III methyltransferase / synthase: QF06_00595.
3-Phospho-D-glycerate <=> 3-Phosphonooxypyruvate. 3-Phospho-D-glycerate + NAD+ <=> 3-Phosphonooxypyruvate + NADH + H+ (R01513, EC 1.1.1.95). Catalysed by D-3-phosphoglycerate dehydrogenase / 2-oxoglutarate reductase: QF06_09725.
Glycerone phosphate <=> Methylglyoxal. Glycerone phosphate <=> Methylglyoxal + Orthophosphate (R01016, EC 4.2.3.3). Catalysed by methylglyoxal synthase: QF06_09435.
D-Ribose 5-phosphate <=> 5-Phospho-alpha-D-ribose 1-diphosphate. ATP + D-Ribose 5-phosphate <=> AMP + 5-Phospho-alpha-D-ribose 1-diphosphate (R01049, EC 2.7.6.1). Catalysed by ribose-phosphate pyrophosphokinase: QF06_19260.
D-Lysine <=> 6-Amino-2-oxohexanoate. D-Lysine + 2-Oxo acid <=> 6-Amino-2-oxohexanoate + D-Amino acid (R02851, EC 2.6.1.21). Catalysed by D-alanine transaminase: QF06_03765.
L-Serine <=> O-Acetyl-L-serine. L-Serine + Acetyl-CoA <=> O-Acetyl-L-serine + CoA (R00586, EC 2.3.1.30). Catalysed by serine O-acetyltransferase: QF06_19545.
Hydrogen sulfide + O-Acetyl-L-serine <=> Acetate + L-Cysteine. O-Acetyl-L-serine + Hydrogen sulfide <=> L-Cysteine + Acetate (R00897, EC 2.5.1.47). Catalysed by cysteine synthase: QF06_13185, QF06_19380.
L-Serine <=> 5,10-Methylenetetrahydromethanopterin. L-Serine + 5,6,7,8-Tetrahydromethanopterin <=> 5,10-Methylenetetrahydromethanopterin + Glycine + H2O (R09099, EC 2.1.2.1). Catalysed by glycine hydroxymethyltransferase: QF06_16860.
2-Phospho-D-glycerate <=> 3-Phospho-D-glycerate (R01518, EC 5.4.2.12). Catalysed by 2,3-bisphosphoglycerate-independent phosphoglycerate mutase: QF06_15335.
alpha-D-Glucose 6-phosphate <=> beta-D-Fructose 6-phosphate (R02740, EC 5.3.1.9). Catalysed by glucose-6-phosphate isomerase: QF06_14000.
4-Hydroxybenzoate <=> Phenol. 4-Hydroxybenzoate <=> Phenol + CO2 (R01238, EC 4.1.1.61). Catalysed by vanillate/4-hydroxybenzoate decarboxylase subunit C: QF06_00775; flavin prenyltransferase: QF06_00770; vanillate/4-hydroxybenzoate decarboxylase subunit D: QF06_00780.
Formate <=> CO2. Formate + NAD+ <=> H+ + CO2 + NADH (R00519, EC 1.17.1.9). Catalysed by formate dehydrogenase major subunit: QF06_05060, QF06_11800.
2,3-Dihydroxytoluene <=> 2-Hydroxy-6-keto-2,4-heptadienoate. 2,3-Dihydroxytoluene + Oxygen <=> 2-Hydroxy-6-keto-2,4-heptadienoate (R04089, EC 1.13.11.2). Catalysed by catechol 2,3-dioxygenase: QF06_02995.
Formaldehyde <=> Formate. Formaldehyde + NAD+ + H2O <=> Formate + NADH + H+ (R00604, EC 1.2.1.46). Catalysed by glutathione-independent formaldehyde dehydrogenase: QF06_18585.
S-(Hydroxymethyl)glutathione <=> S-Formylglutathione. S-(Hydroxymethyl)glutathione + NAD+ <=> S-Formylglutathione + NADH + H+ (R06983, EC 1.1.1.284). Catalysed by S-(hydroxymethyl)glutathione dehydrogenase / alcohol dehydrogenase: QF06_11670.
D-Gluconic acid <=> 6-Phospho-D-gluconate. ATP + D-Gluconic acid <=> ADP + 6-Phospho-D-gluconate (R01737, EC 2.7.1.12). Catalysed by gluconokinase: QF06_18490.
D-Gluconic acid <=> 2-Keto-D-gluconic acid. D-Gluconic acid + NADP+ <=> 2-Keto-D-gluconic acid + NADPH + H+ (R01739, EC 1.1.1.215). Catalysed by glyoxylate/hydroxypyruvate/2-ketogluconate reductase: QF06_15710.
2-Dehydro-3-deoxy-D-gluconate <=> (4S)-4,6-Dihydroxy-2,5-dioxohexanoate. 2-Dehydro-3-deoxy-D-gluconate + NAD+ <=> (4S)-4,6-Dihydroxy-2,5-dioxohexanoate + NADH + H+ (R01542, EC 1.1.1.127). Catalysed by 2-dehydro-3-deoxy-D-gluconate 5-dehydrogenase: QF06_09275.
L-Aspartate 4-semialdehyde <=> (2S,4S)-4-Hydroxy-2,3,4,5-tetrahydrodipicolinate. L-Aspartate 4-semialdehyde + Pyruvate <=> (2S,4S)-4-Hydroxy-2,3,4,5-tetrahydrodipicolinate + H2O (R10147, EC 4.3.3.7). Catalysed by 4-hydroxy-tetrahydrodipicolinate synthase: QF06_07435.
3-Hydroxypimeloyl-CoA <=> 3-Oxopimeloyl-CoA. 3-Hydroxypimeloyl-CoA + NAD+ <=> 3-Oxopimeloyl-CoA + NADH + H+ (R05305, EC 1.1.1.35). Catalysed by 3-hydroxyacyl-CoA dehydrogenase: QF06_14745.
3-Oxopimeloyl-CoA <=> Glutaryl-CoA. 3-Oxopimeloyl-CoA + CoA <=> Glutaryl-CoA + Acetyl-CoA (R05586, EC 2.3.1.16). Catalysed by acetyl-CoA acyltransferase: QF06_14740.
Xanthine <=> Urate. Xanthine + NAD+ + H2O <=> Urate + NADH + H+ (R02103, EC 1.17.1.4). Catalysed by xanthine dehydrogenase molybdenum-binding subunit: QF06_14560; xanthine dehydrogenase FAD-binding subunit: QF06_14565; xanthine dehydrogenase iron-sulfur-binding subunit: QF06_14555.
Urate <=> 5-Hydroxyisourate. Urate + Oxygen + H2O <=> 5-Hydroxyisourate + Hydrogen peroxide (R02106, EC 1.7.3.3). Catalysed by urate oxidase / 2-oxo-4-hydroxy-4-carboxy-5-ureidoimidazoline decarboxylase: QF06_14540.
5-Hydroxyisourate <=> 5-Hydroxy-2-oxo-4-ureido-2,5-dihydro-1H-imidazole-5-carboxylate. 5-Hydroxyisourate + H2O <=> 5-Hydroxy-2-oxo-4-ureido-2,5-dihydro-1H-imidazole-5-carboxylate (R06601, EC 3.5.2.17). Catalysed by 5-hydroxyisourate hydrolase: QF06_14545.
5-Hydroxy-2-oxo-4-ureido-2,5-dihydro-1H-imidazole-5-carboxylate <=> (S)-Allantoin. 5-Hydroxy-2-oxo-4-ureido-2,5-dihydro-1H-imidazole-5-carboxylate <=> (S)-Allantoin + CO2 (R06604, EC 4.1.1.97). Catalysed by urate oxidase / 2-oxo-4-hydroxy-4-carboxy-5-ureidoimidazoline decarboxylase: QF06_14540.
(S)-Allantoin <=> Allantoate. (S)-Allantoin + H2O <=> Allantoate (R02425, EC 3.5.2.5). Catalysed by allantoinase: QF06_14520.
Urea <=> HCO3- + Ammonia. Urea + 2 H2O <=> HCO3- + 2 Ammonia (R13420, EC 3.5.1.5). Catalysed by urease subunit alpha: ureC (QF06_16725); urease subunit beta: QF06_16730; urease subunit gamma: QF06_16735.
Ammonia <=> L-Glutamine. ATP + L-Glutamate + Ammonia <=> ADP + Orthophosphate + L-Glutamine (R00253, EC 6.3.1.2). Catalysed by glutamine synthetase: QF06_07780.
Allantoate <=> (S)-Ureidoglycine. Allantoate + H2O <=> (S)-Ureidoglycine + Ammonia + CO2 (R02423, EC 3.5.3.9). Catalysed by allantoate deiminase: QF06_14585.
1,3,7-Trimethyluric acid <=> 3,6,8-Trimethylallantoin. 1,3,7-Trimethyluric acid + Oxygen + 2 H2O <=> 3,6,8-Trimethylallantoin + CO2 + Hydrogen peroxide (R07981, EC 1.7.3.3). Catalysed by urate oxidase / 2-oxo-4-hydroxy-4-carboxy-5-ureidoimidazoline decarboxylase: QF06_14540.
3'-Phosphoadenylyl sulfate <=> Adenylyl sulfate. 3'-Phosphoadenylyl sulfate + H2O <=> Adenylyl sulfate + Orthophosphate (R00508, EC 3.1.3.7). Catalysed by bifunctional oligoribonuclease and PAP phosphatase NrnA: QF06_12835.
O-Succinyl-L-homoserine + Hydrogen sulfide <=> L-Homocysteine + Succinate (R01288, EC 2.5.1.48). Catalysed by cystathionine gamma-synthase: QF06_04890.
D-Glucose 1-phosphate <=> UDP-glucose. UTP + D-Glucose 1-phosphate <=> Diphosphate + UDP-glucose (R00289, EC 2.7.7.9). Catalysed by UTP--glucose-1-phosphate uridylyltransferase: QF06_08160, QF06_13610, QF06_16245.
UDP-glucose <=> UDP-glucuronate. UDP-glucose + H2O + 2 NAD+ <=> UDP-glucuronate + 2 NADH + 2 H+ (R00286, EC 1.1.1.22). Catalysed by UDPglucose 6-dehydrogenase: QF06_13615, QF06_16180, QF06_16515.
Ethanol <=> Acetaldehyde. Ethanol + NADP+ <=> Acetaldehyde + NADPH + H+ (R00746, EC 1.1.1.2). Catalysed by alcohol dehydrogenase (NADP+): QF06_11695.
Ethanol <=> Acetaldehyde. Ethanol + NAD+ <=> Acetaldehyde + NADH + H+ (R00754, EC 1.1.1.1). Catalysed by S-(hydroxymethyl)glutathione dehydrogenase / alcohol dehydrogenase: QF06_11670.
D-Fructose 1-phosphate <=> Glycerone phosphate. D-Fructose 1-phosphate <=> Glycerone phosphate + D-Glyceraldehyde (R02568, EC 4.1.2.13). Catalysed by fructose-bisphosphate aldolase, class II: QF06_16970.
alpha-D-Glucose <=> beta-D-Glucose (R01602, EC 5.1.3.3). Catalysed by aldose 1-epimerase: QF06_08255.
beta-D-Glucose <=> D-Glucono-1,5-lactone. beta-D-Glucose + NAD+ <=> D-Glucono-1,5-lactone + NADH + H+ (R01520, EC 1.1.1.47). Catalysed by glucose 1-dehydrogenase: QF06_00370, QF06_00935.
beta-D-Glucose <=> D-Glucono-1,5-lactone. beta-D-Glucose + NADP+ <=> D-Glucono-1,5-lactone + NADPH + H+ (R01521, EC 1.1.1.47). Catalysed by glucose 1-dehydrogenase: QF06_00370, QF06_00935.
D-Glucose 1-phosphate <=> alpha-D-Glucose 6-phosphate (R00959, EC 5.4.2.2). Catalysed by phosphoglucomutase: QF06_03595.
Butanoyl-CoA <=> Crotonoyl-CoA. Butanoyl-CoA + FAD <=> FADH2 + Crotonoyl-CoA (R01175, EC 1.3.8.1). Catalysed by butyryl-CoA dehydrogenase: QF06_16995.
myo-Inositol <=> 2,4,6/3,5-Pentahydroxycyclohexanone. myo-Inositol + NAD+ <=> 2,4,6/3,5-Pentahydroxycyclohexanone + NADH + H+ (R01183, EC 1.1.1.18). Catalysed by myo-inositol 2-dehydrogenase / D-chiro-inositol 1-dehydrogenase: QF06_12080, QF06_18315.
2,4,6/3,5-Pentahydroxycyclohexanone <=> 3D-3,5/4-Trihydroxycyclohexane-1,2-dione. 2,4,6/3,5-Pentahydroxycyclohexanone <=> 3D-3,5/4-Trihydroxycyclohexane-1,2-dione + H2O (R02782, EC 4.2.1.44). Catalysed by inosose dehydratase: QF06_08405, QF06_18325.
3D-3,5/4-Trihydroxycyclohexane-1,2-dione <=> 5-Deoxy-D-glucuronate. 3D-3,5/4-Trihydroxycyclohexane-1,2-dione + H2O <=> 5-Deoxy-D-glucuronate (R08603, EC 3.7.1.22). Catalysed by 3D-(3,5/4)-trihydroxycyclohexane-1,2-dione acylhydrolase (decyclizing): QF06_18330.
5-Deoxy-D-glucuronate <=> 2-Deoxy-5-keto-D-gluconic acid (R08503, EC 5.3.1.30). Catalysed by 5-deoxy-glucuronate isomerase: QF06_18340.
2-Deoxy-5-keto-D-gluconic acid <=> 2-Deoxy-5-keto-D-gluconic acid 6-phosphate. 2-Deoxy-5-keto-D-gluconic acid + ATP <=> 2-Deoxy-5-keto-D-gluconic acid 6-phosphate + ADP (R05661, EC 2.7.1.92). Catalysed by 5-dehydro-2-deoxygluconokinase: QF06_18335.
2-Deoxy-5-keto-D-gluconic acid 6-phosphate <=> Glycerone phosphate. 2-Deoxy-5-keto-D-gluconic acid 6-phosphate <=> 3-Oxopropanoate + Glycerone phosphate (R05378, EC 4.1.2.29). Catalysed by 6-phospho-5-dehydro-2-deoxy-D-gluconate aldolase: QF06_18300.
Benzoyl phosphate <=> Benzoate. Benzoyl phosphate + H2O <=> Benzoate + Orthophosphate (R01421, EC 3.6.1.7). Catalysed by acylphosphatase: QF06_02715.
D-Glucuronate <=> D-Fructuronate (R01482, EC 5.3.1.12). Catalysed by glucuronate isomerase: QF06_05145.
L-Homoserine <=> O-Phospho-L-homoserine. ATP + L-Homoserine <=> ADP + O-Phospho-L-homoserine (R01771, EC 2.7.1.39). Catalysed by homoserine kinase: QF06_14435.
O-Phospho-L-homoserine <=> L-Threonine. O-Phospho-L-homoserine + H2O <=> L-Threonine + Orthophosphate (R01466, EC 4.2.3.1). Catalysed by threonine synthase: QF06_14440.
L-Homoserine <=> L-Aspartate 4-semialdehyde. L-Homoserine + NAD+ <=> L-Aspartate 4-semialdehyde + NADH + H+ (R01773, EC 1.1.1.3). Catalysed by homoserine dehydrogenase: QF06_14445.
L-Homoserine <=> L-Aspartate 4-semialdehyde. L-Homoserine + NADP+ <=> L-Aspartate 4-semialdehyde + NADPH + H+ (R01775, EC 1.1.1.3). Catalysed by homoserine dehydrogenase: QF06_14445.
L-Homoserine <=> O-Succinyl-L-homoserine. Succinyl-CoA + L-Homoserine <=> CoA + O-Succinyl-L-homoserine (R01777, EC 2.3.1.46). Catalysed by homoserine O-succinyltransferase/O-acetyltransferase: QF06_09160.
Digalacturonate <=> D-Galacturonate. Digalacturonate + H2O <=> 2 D-Galacturonate (R07413, EC 3.2.1.67). Catalysed by galacturan 1,4-alpha-galacturonidase: QF06_02470.
Pectate <=> 4-(4-Deoxy-alpha-D-gluc-4-enuronosyl)-D-galacturonate. Pectate <=> 4-(4-Deoxy-alpha-D-gluc-4-enuronosyl)-D-galacturonate + Pectate (R02361, EC 4.2.2.2). Catalysed by pectate lyase: QF06_02675; pectate lyase C: QF06_15860.
L-Rhamnose <=> L-Rhamnulose (R02437, EC 5.3.1.14). Catalysed by L-rhamnose isomerase: QF06_13900.
L-Rhamnulose <=> L-Rhamnulose 1-phosphate. ATP + L-Rhamnulose <=> ADP + L-Rhamnulose 1-phosphate (R03014, EC 2.7.1.5). Catalysed by rhamnulokinase: QF06_13910.
(S)-Lactate <=> Pyruvate. (S)-Lactate + NAD+ <=> Pyruvate + NADH + H+ (R00703, EC 1.1.1.27). Catalysed by L-lactate dehydrogenase: QF06_00480.
4-Hydroxyphenylacetate <=> 3,4-Dihydroxyphenylacetate. 4-Hydroxyphenylacetate + Oxygen + NADH + H+ <=> 3,4-Dihydroxyphenylacetate + NAD+ + H2O (R02698, EC 1.14.14.9). Catalysed by 4-hydroxyphenylacetate 3-monooxygenase: QF06_08435.
N-Succinyl-LL-2,6-diaminoheptanedioate <=> LL-2,6-Diaminoheptanedioate. N-Succinyl-LL-2,6-diaminoheptanedioate + H2O <=> Succinate + LL-2,6-Diaminoheptanedioate (R02734, EC 3.5.1.18). Catalysed by succinyl-diaminopimelate desuccinylase: QF06_13190.
LL-2,6-Diaminoheptanedioate <=> meso-2,6-Diaminoheptanedioate (R02735, EC 5.1.1.7). Catalysed by diaminopimelate epimerase: QF06_14400.
meso-2,6-Diaminoheptanedioate <=> L-Lysine. meso-2,6-Diaminoheptanedioate <=> L-Lysine + CO2 (R00451, EC 4.1.1.20). Catalysed by diaminopimelate decarboxylase: QF06_09865.
4-Hydroxy-3-methoxy-benzaldehyde <=> Vanillate. 4-Hydroxy-3-methoxy-benzaldehyde + NAD+ + H2O <=> Vanillate + NADH + H+ (R05699, EC 1.2.1.67). Catalysed by vanillin dehydrogenase: QF06_02580.
D-Fructose <=> D-Fructose 1-phosphate. Protein N(pi)-phospho-L-histidine + D-Fructose <=> Protein histidine + D-Fructose 1-phosphate (R03232, EC 2.7.1.202). Catalysed by fructose PTS system EIIBC or EIIC component: QF06_06225.
2-Carboxy-2,5-dihydro-5-oxofuran-2-acetate <=> 2-Oxo-2,3-dihydrofuran-5-acetate. 2-Carboxy-2,5-dihydro-5-oxofuran-2-acetate <=> 2-Oxo-2,3-dihydrofuran-5-acetate + CO2 (R03470, EC 4.1.1.44). Catalysed by 4-carboxymuconolactone decarboxylase: QF06_17695.
D-Allose 6-phosphate <=> D-Allulose 6-phosphate (R09030, EC 5.3.1.6). Catalysed by ribose 5-phosphate isomerase B: QF06_16870.
3-Hydroxy-3-(4-methylpent-3-en-1-yl)glutaryl-CoA <=> 7-Methyl-3-oxo-6-octenoyl-CoA. 3-Hydroxy-3-(4-methylpent-3-en-1-yl)glutaryl-CoA <=> 7-Methyl-3-oxo-6-octenoyl-CoA + Acetate (R08090, EC 4.1.3.4). Catalysed by hydroxymethylglutaryl-CoA lyase: QF06_08185.
7-Methyl-3-oxo-6-octenoyl-CoA <=> 5-Methylhex-4-enoyl-CoA + Acetyl-CoA. 7-Methyl-3-oxo-6-octenoyl-CoA + CoA <=> 5-Methylhex-4-enoyl-CoA + Acetyl-CoA (R08091, EC 2.3.1.16). Catalysed by acetyl-CoA acyltransferase: QF06_14740.
5-Methyl-3-oxo-4-hexenoyl-CoA <=> 3-Methylcrotonyl-CoA. 5-Methyl-3-oxo-4-hexenoyl-CoA + CoA <=> 3-Methylcrotonyl-CoA + Acetyl-CoA (R08095, EC 2.3.1.16). Catalysed by acetyl-CoA acyltransferase: QF06_14740.
O-Phospho-L-serine <=> 3-Phosphonooxypyruvate. O-Phospho-L-serine + 2-Oxoglutarate <=> 3-Phosphonooxypyruvate + L-Glutamate (R04173, EC 2.6.1.52). Catalysed by phosphoserine aminotransferase: QF06_03940.
2,3,4,5-Tetrahydrodipicolinate <=> (2S,4S)-4-Hydroxy-2,3,4,5-tetrahydrodipicolinate. 2,3,4,5-Tetrahydrodipicolinate + NAD+ + H2O <=> (2S,4S)-4-Hydroxy-2,3,4,5-tetrahydrodipicolinate + NADH + H+ (R04198, EC 1.17.1.8). Catalysed by 4-hydroxy-tetrahydrodipicolinate reductase: QF06_09440.
2,3,4,5-Tetrahydrodipicolinate <=> (2S,4S)-4-Hydroxy-2,3,4,5-tetrahydrodipicolinate. 2,3,4,5-Tetrahydrodipicolinate + NADP+ + H2O <=> (2S,4S)-4-Hydroxy-2,3,4,5-tetrahydrodipicolinate + NADPH + H+ (R04199, EC 1.17.1.8). Catalysed by 4-hydroxy-tetrahydrodipicolinate reductase: QF06_09440.
N-Succinyl-LL-2,6-diaminoheptanedioate <=> N-Succinyl-2-L-amino-6-oxoheptanedioate. N-Succinyl-LL-2,6-diaminoheptanedioate + 2-Oxoglutarate <=> N-Succinyl-2-L-amino-6-oxoheptanedioate + L-Glutamate (R04475, EC 2.6.1.17). Catalysed by acetylornithine/N-succinyldiaminopimelate aminotransferase: argD (QF06_04550).
3-Sulfocatechol <=> 2-Hydroxymuconate. 3-Sulfocatechol + Oxygen + H2O <=> 2-Hydroxymuconate + Sulfite (R07795, EC 1.13.11.2). Catalysed by catechol 2,3-dioxygenase: QF06_02995.
Parathion <=> Paraoxon. Parathion + [Reduced NADPH---hemoprotein reductase] + Oxygen <=> Paraoxon + [Oxidized NADPH---hemoprotein reductase] + Sulfur + H2O (R05259, EC 1.14.14.1). Catalysed by cytochrome P450 / NADPH-cytochrome P450 reductase: QF06_02530, QF06_11770.
Chloroacetaldehyde <=> Chloroacetic acid. Chloroacetaldehyde + NAD+ + H2O <=> Chloroacetic acid + NADH + H+ (R05286, EC 1.2.1.3). Catalysed by aldehyde dehydrogenase (NAD+): QF06_08780, QF06_17420, QF06_17890, QF06_18415.
Chloroacetic acid <=> Glycolate. Chloroacetic acid + H2O <=> Glycolate + Hydrochloric acid (R05287, EC 3.8.1.2). Catalysed by 2-haloacid dehalogenase: QF06_02570.
trans-3-Chloro-2-propene-1-ol <=> trans-3-Chloroallyl aldehyde. trans-3-Chloro-2-propene-1-ol + NAD+ <=> trans-3-Chloroallyl aldehyde + NADH + H+ (R05233, EC 1.1.1.1). Catalysed by S-(hydroxymethyl)glutathione dehydrogenase / alcohol dehydrogenase: QF06_11670.
trans-3-Chloroallyl aldehyde <=> trans-3-Chloroacrylic acid. trans-3-Chloroallyl aldehyde + H2O <=> trans-3-Chloroacrylic acid + 2 H+ (R05237, EC 1.2.1.3). Catalysed by aldehyde dehydrogenase (NAD+): QF06_08780, QF06_17420, QF06_17890, QF06_18415.
cis-3-Chloro-2-propene-1-ol <=> cis-3-Chloroallyl aldehyde. cis-3-Chloro-2-propene-1-ol + NAD+ <=> cis-3-Chloroallyl aldehyde + NADH + H+ (R05234, EC 1.1.1.1). Catalysed by S-(hydroxymethyl)glutathione dehydrogenase / alcohol dehydrogenase: QF06_11670.
cis-3-Chloroallyl aldehyde <=> cis-3-Chloroacrylic acid. cis-3-Chloroallyl aldehyde + H2O <=> cis-3-Chloroacrylic acid + 2 H+ (R05238, EC 1.2.1.3). Catalysed by aldehyde dehydrogenase (NAD+): QF06_08780, QF06_17420, QF06_17890, QF06_18415.
3-Vinylcatechol <=> 2-Hydroxy-6-oxoocta-2,4,7-trienoate. 3-Vinylcatechol + Oxygen <=> 2-Hydroxy-6-oxoocta-2,4,7-trienoate (R05404, EC 1.13.11.2). Catalysed by catechol 2,3-dioxygenase: QF06_02995.
Benzoylacetyl-CoA <=> Benzoyl-CoA. Benzoylacetyl-CoA + CoA <=> Benzoyl-CoA + Acetyl-CoA (R05506, EC 2.3.1.16). Catalysed by acetyl-CoA acyltransferase: QF06_14740.
4-Chlorocatechol <=> 5-Chloro-2-hydroxymuconic semialdehyde. 4-Chlorocatechol + Oxygen <=> 5-Chloro-2-hydroxymuconic semialdehyde (R05406, EC 1.13.11.2). Catalysed by catechol 2,3-dioxygenase: QF06_02995.
D-Mannonate <=> 2-Dehydro-3-deoxy-D-gluconate. D-Mannonate <=> 2-Dehydro-3-deoxy-D-gluconate + H2O (R05606, EC 4.2.1.8). Catalysed by mannonate dehydratase: QF06_05165.
1-Hydroxymethylnaphthalene <=> 1-Naphthaldehyde. 1-Hydroxymethylnaphthalene + NAD+ <=> 1-Naphthaldehyde + NADH + H+ (R06917, EC 1.1.1.1). Catalysed by S-(hydroxymethyl)glutathione dehydrogenase / alcohol dehydrogenase: QF06_11670.
(2-Naphthyl)methanol <=> 2-Naphthaldehyde. (2-Naphthyl)methanol + NAD+ <=> 2-Naphthaldehyde + NADH + H+ (R06927, EC 1.1.1.1). Catalysed by S-(hydroxymethyl)glutathione dehydrogenase / alcohol dehydrogenase: QF06_11670.
3-Hydroxy-5-oxohexanoate <=> 3-Hydroxy-5-oxohexanoyl-CoA. 3-Hydroxy-5-oxohexanoate + Acetyl-CoA <=> 3-Hydroxy-5-oxohexanoyl-CoA + Acetate (R07832, EC 2.8.3.8). Catalysed by acetate CoA/acetoacetate CoA-transferase alpha subunit: QF06_09000; acetate CoA/acetoacetate CoA-transferase beta subunit: QF06_08995.
1D-chiro-Inositol <=> 1-Keto-D-chiro-inositol. 1D-chiro-Inositol + NAD+ <=> 1-Keto-D-chiro-inositol + NADH + H+ (R09951, EC 1.1.1.369). Catalysed by myo-inositol 2-dehydrogenase / D-chiro-inositol 1-dehydrogenase: QF06_12080, QF06_18315.
1-Keto-D-chiro-inositol <=> 2,4,6/3,5-Pentahydroxycyclohexanone (R09952, EC 5.3.99.11). Catalysed by 2-keto-myo-inositol isomerase: QF06_18305.
scyllo-Inositol <=> 2,4,6/3,5-Pentahydroxycyclohexanone. scyllo-Inositol + NAD+ <=> 2,4,6/3,5-Pentahydroxycyclohexanone + NADH + H+ (R09953, EC 1.1.1.370). Catalysed by scyllo-inositol 2-dehydrogenase (NAD+): QF06_04360.
scyllo-Inositol <=> 2,4,6/3,5-Pentahydroxycyclohexanone. scyllo-Inositol + NADP+ <=> 2,4,6/3,5-Pentahydroxycyclohexanone + NADPH + H+ (R09954, EC 1.1.1.371, 1.1.1.-). Catalysed by scyllo-inositol 2-dehydrogenase (NADP+): QF06_15110; scyllo-inositol 2-dehydrogenase (NADP+): QF06_13895.
Methanesulfonic acid <=> Sulfite. Methanesulfonic acid + Reduced FMN + Oxygen <=> FMN + Sulfite + H2O + Formaldehyde (R10206, EC 1.14.14.34, 1.14.14.5). Catalysed by alkanesulfonate monooxygenase: QF06_03360.
3,24-Dioxocholest-4-en-26-oyl-CoA <=> 3-Oxochol-4-en-24-oyl-CoA. 3,24-Dioxocholest-4-en-26-oyl-CoA + CoA <=> 3-Oxochol-4-en-24-oyl-CoA + Propanoyl-CoA (R13467, EC 2.3.1.16). Catalysed by acetyl-CoA acyltransferase: QF06_14740.
3,22-Dioxochol-4-en-24-oyl-CoA <=> 3-Oxopregnene-20-carboxyl-CoA. 3,22-Dioxochol-4-en-24-oyl-CoA + CoA <=> 3-Oxopregnene-20-carboxyl-CoA + Acetyl-CoA (R13471, EC 2.3.1.16). Catalysed by acetyl-CoA acyltransferase: QF06_14740.
3-[(3aS,4S,5R,7aS)-5-Hydroxy-7a-methyl-1-oxooctahydro-1H-inden-4-yl]-3-oxopropanoyl-CoA <=> (3aS,4S,5R,7aS)-5-Hydroxy-7a-methyl-1-oxooctahydro-1H-indene-4-carboxyl-CoA + Acetyl-CoA. 3-[(3aS,4S,5R,7aS)-5-Hydroxy-7a-methyl-1-oxooctahydro-1H-inden-4-yl]-3-oxopropanoyl-CoA + CoA <=> (3aS,4S,5R,7aS)-5-Hydroxy-7a-methyl-1-oxooctahydro-1H-indene-4-carboxyl-CoA + Acetyl-CoA (R13479, EC 2.3.1.16). Catalysed by acetyl-CoA acyltransferase: QF06_14740.
9-Carboxy-6-methyl-3,7-dioxononanoyl-CoA <=> 7-Carboxy-4-methyl-5-oxoheptanoyl-CoA. 9-Carboxy-6-methyl-3,7-dioxononanoyl-CoA + CoA <=> 7-Carboxy-4-methyl-5-oxoheptanoyl-CoA + Acetyl-CoA (R13483, EC 2.3.1.16). Catalysed by acetyl-CoA acyltransferase: QF06_14740.

[Other genes on the map]
QF06_09270: 5-keto-4-deoxyuronate isomerase [K01815; EC 5.3.1.17]

[Modules complete in this genome]
Formaldehyde assimilation, ribulose monophosphate pathway (M00345)
Pentose phosphate pathway (Pentose phosphate cycle) (M00004)
Pentose phosphate pathway, oxidative phase, glucose-6P => ribulose-5P (M00006)
Pentose phosphate pathway, non-oxidative phase, fructose-6P => ribose-5P (M00007)
Assimilatory sulfate reduction, sulfate => H2S (M00176)
Assimilatory nitrate reduction, nitrate => ammonia (M00531)
Galacturonate degradation, bacteria, galacturonate => pyruvate + glyceraldehyde-3P (M00631)
Phosphate acetyltransferase-acetate kinase pathway, acetyl-CoA => acetate (M00579)
Methylcitrate cycle (M00982)

[Related pathways]
Glycolysis / Gluconeogenesis; Citrate cycle (TCA cycle); Pentose phosphate pathway; Fructose and mannose metabolism; Ascorbate and aldarate metabolism; Purine metabolism; Glycine, serine and threonine metabolism; Lysine biosynthesis; Lysine degradation; Tyrosine metabolism; Phenylalanine metabolism; Chlorocyclohexane and chlorobenzene degradation; Benzoate degradation; Inositol phosphate metabolism; Pyruvate metabolism; Xylene degradation; Chloroalkane and chloroalkene degradation; Naphthalene degradation; Aminobenzoate degradation; Glyoxylate and dicarboxylate metabolism; Methane metabolism; Carbon fixation by Calvin cycle; Other carbon fixation pathways; Vitamin B6 metabolism; Nicotinate and nicotinamide metabolism; Pinene, camphor and geraniol degradation; Nitrogen metabolism; Sulfur metabolism
